One subsystem of AGORA2 Klebsiella pneumoniae 361 1301, a genome-scale metabolic model of Klebsiella pneumoniae 361 1301, version 2.01: 14 reactions and 19 genes.
Reactions are grouped by the subsystem they have in other AGORA2 strains.

- D-Erythrose 4-phosphate + Water + Nicotinamide adenine dinucleotide <-> 4-Phospho-D-erythronate + 2 proton + Nicotinamide adenine dinucleotide - reduced in the cytoplasm. Erythrose 4-phosphate dehydrogenase (EC 1.2.1.72), encoded by J050_RS24640 or J050_RS13040 or J050_RS23385. MetaNetX MNXR1822.
- 4-Phospho-D-erythronate + Nicotinamide adenine dinucleotide <-> proton + Nicotinamide adenine dinucleotide - reduced + 2-Oxo-3-hydroxy-4-phosphobutanoate in the cytoplasm. Erythronate 4-phosphate (4per) dehydrogenase (EC 1.1.1.290), encoded by J050_RS02205 or WP_002913228.1. MetaNetX MNXR4160.
- L-glutamate + 2-Oxo-3-hydroxy-4-phosphobutanoate <-> 2-Oxoglutarate + O-Phospho-4-hydroxy-L-threonine in the cytoplasm. O-Phospho-4-hydroxy-L-threonine:2-oxoglutarate aminotransferase (EC 2.6.1.52), encoded by J050_RS10200. MetaNetX MNXR32039.
- Water + O-Phospho-4-hydroxy-L-threonine -> 4-Hydroxy-L-threonine + hydrogenphosphate in the cytoplasm. 4-Hydroxy-L-threonine synthase (EC 4.2.3.1), encoded by WP_002887863.1 or J050_RS12025. MetaNetX MNXR239.
- Nicotinamide adenine dinucleotide + O-Phospho-4-hydroxy-L-threonine <-> 2-Amino-3-oxo-4-phosphonooxybutyrate + proton + Nicotinamide adenine dinucleotide - reduced in the cytoplasm. NAD-dependent threonine 4-phosphate dehydrogenase (EC 1.1.1.262), encoded by J050_RS01205 or WP_004151623.1 or J050_RS08590 or J050_RS01205 or J050_RS08590 or WP_004151623.1. MetaNetX MNXR85368.
- 2-Amino-3-oxo-4-phosphonooxybutyrate + proton -> 3-Amino-2-oxopropyl phosphate + Carbon dioxide in the cytoplasm. 4-hydroxythreonine-4-phosphate dehydrogenase (EC 1.1.1.262), encoded by WP_004151623.1 or J050_RS08590 or J050_RS01205. MetaNetX MNXR85587.
- 3-Amino-2-oxopropyl phosphate + 1-deoxy-D-xylulose 5-phosphate -> 2 Water + proton + Pyridoxine 5-phosphate + hydrogenphosphate in the cytoplasm. pyridoxine 5-phosphate synthase (EC 2.6.99.2), encoded by J050_RS07695 or WP_002914059.1. MetaNetX MNXR8716.
- O2 + Pyridoxine 5-phosphate -> Hydrogen peroxide + Pyridoxal 5-phosphate in the cytoplasm. Pyridoxine 5-Phosphate Oxidase (EC 1.4.3.5), encoded by J050_RS17795. MetaNetX MNXR4138.
- Nicotinamide adenine dinucleotide + Pyridoxine 5-phosphate -> proton + Nicotinamide adenine dinucleotide - reduced + Pyridoxal 5-phosphate in the cytoplasm. pyridoxine 5-phosphate oxidase (anaerboic (EC 1.4.3.5), no gene assigned.
- Nicotinamide adenine dinucleotide + O-Phospho-4-hydroxy-L-threonine <-> 3-Amino-2-oxopropyl phosphate + Carbon dioxide + Nicotinamide adenine dinucleotide - reduced in the cytoplasm. 4-(phosphonooxy)threonine:NAD oxidoreductase, encoded by J050_RS08590 or WP_004151623.1 or J050_RS01205.
- ATP + Pyridoxamine -> ADP + proton + Pyridoxamine 5-phosphate in the cytoplasm. Pyridoxamine Kinase (EC 2.7.1.35), encoded by WP_002907739.1 or J050_RS17805 or J050_RS07085 or WP_002887853.1 or J050_RS12020. Rhea 25107; KEGG R02493; MetaNetX MNXR103357.
- Water + O2 + Pyridoxamine 5-phosphate -> Hydrogen peroxide + Ammonium + Pyridoxal 5-phosphate in the cytoplasm. Pyridoxamine 5-Phosphate Oxidase (EC 1.4.3.5), encoded by J050_RS17795. MetaNetX MNXR84084.
- ATP + Pyridoxal -> ADP + proton + Pyridoxal 5-phosphate in the cytoplasm. Pyridoxal Kinase (EC 2.7.1.35), encoded by J050_RS17805 or J050_RS07085 or WP_002907739.1 or J050_RS12020 or WP_002887853.1. Rhea 10227; KEGG R00174; MetaNetX MNXR103361.
- ATP + Pyridoxine -> ADP + proton + Pyridoxine 5-phosphate in the cytoplasm. Pyridoxine Kinase (EC 2.7.1.35), encoded by J050_RS17805 or J050_RS07085 or WP_002907739.1 or WP_002887853.1 or J050_RS12020. Rhea 25111; KEGG R01909; MetaNetX MNXR103362.

Genes: WP_002887863.1, J050_RS12025, WP_004151623.1, J050_RS08590, J050_RS01205, J050_RS24640, J050_RS13040, J050_RS23385, J050_RS10200, J050_RS17795, J050_RS07695, WP_002914059.1, J050_RS02205, WP_002913228.1, WP_002907739.1, J050_RS17805, J050_RS07085, WP_002887853.1, J050_RS12020

Subsystem: Vitamin B6 metabolism